Lactobacillus johnsonii strain UBA1156 (Tjmoutinho/Lactobacillus): Pyruvate metabolism
Organism: Lactobacillus johnsonii
7 reactions and 9 genes.
The model file names no subsystems; reactions are grouped by the subsystem or pathway that their identifiers have in BiGG, VMH, KEGG or MetaCyc, so a group may be only a fragment of its pathway.

- 2 Cytochrome c3+ + D-Lactate <=> Pyruvate + 2 H+ + 2 Cytochrome c2+ in the cytosol. (R)-Lactate:ferricytochrome-c 2-oxidoreductase (EC 1.1.2.4), encoded by 33959_._342_._peg_._314.
- O2 + Phosphate + Pyruvate + H+ => CO2 + H2O2 + Acetylphosphate in the cytosol. Pyruvate:oxygen 2-oxidoreductase (phosphorylating) (EC 1.2.3.3), encoded by 33959_._342_._peg_._353.
- NAD + D-Lactate <=> NADH + Pyruvate + H+ in the cytosol. (R)-Lactate:NAD+ oxidoreductase (EC 1.1.1.28), encoded by 33959_._342_._peg_._314 or 33959_._342_._peg_._314.
- 2 Cytochrome c3+ + L-Lactate <=> Pyruvate + 2 H+ + 2 Cytochrome c2+ in the cytosol. (S)-Lactate:ferricytochrome-c 2-oxidoreductase (EC 1.1.2.3), encoded by 33959_._342_._peg_._1129 or 33959_._342_._peg_._1190 or 33959_._342_._peg_._1691 or 33959_._342_._peg_._671.
- Phosphate + Oxaloacetate + H+ <=> H2O + CO2 + Phosphoenolpyruvate in the cytosol. phosphate:oxaloacetate carboxy-lyase (adding phosphate;phosphoenolpyruvate-forming) (EC 4.1.1.31), encoded by 33959_._342_._peg_._515.
- Oxaloacetate + H+ => CO2 + Pyruvate in the cytosol. oxaloacetate carboxy-lyase (pyruvate-forming) (EC 1.1.1.38, 1.1.1.40, 4.1.1.112), encoded by 33959_._342_._peg_._759.
- L-Lactate <=> Formate + Acetaldehyde in the cytosol. (S)-lactate acetaldehyde-lyase (formate-forming) (EC 4.1.2.36), encoded by 33959_._342_._peg_._255.

Genes: 33959_._342_._peg_._353, 33959_._342_._peg_._314, 33959_._342_._peg_._515, 33959_._342_._peg_._759, 33959_._342_._peg_._1129, 33959_._342_._peg_._1190, 33959_._342_._peg_._1691, 33959_._342_._peg_._671, 33959_._342_._peg_._255